Path2Models BMID000000142085: Folate biosynthesis
Organism: Salmonella enterica subsp. enterica serovar Heidelberg str. B182
28 reactions and 28 genes.
The model assigns no subsystems; reactions are grouped by the KEGG pathway of their KEGG reaction, so a group may be only a fragment of its pathway. Arrows are two-way because the pipeline did not curate directions.

- H(+) + NADH(2-) + folate <-> dihydrofolate(2-) + NAD(+) in the intracellular. dihydrofolate:NAD+ oxidoreductase (EC 1.5.1.3), encoded by SU5_0721.
- H(+) + NADH(2-) + dihydrofolate(2-) <-> (6S)-5,6,7,8-tetrahydrofolate + NAD(+) in the intracellular. 5,6,7,8-tetrahydrofolate:NAD+ oxidoreductase (EC 1.5.1.3), encoded by SU5_0721.
- 2 H(+) + 2 NADH(2-) + folate <-> (6S)-5,6,7,8-tetrahydrofolate + 2 NAD(+) in the intracellular. 5,6,7,8-tetrahydrofolate:NAD+ oxidoreductase (EC 1.5.1.3), encoded by SU5_0721.
- H(+) + dihydrofolate(2-) + NADPH <-> NADP(+) + (6S)-5,6,7,8-tetrahydrofolate in the intracellular. 5,6,7,8-tetrahydrofolate:NADP+ oxidoreductase (EC 1.5.1.3), encoded by SU5_0721 or MetaCyc_GH9O_111_MONOMER.
- H(+) + NADPH + folate <-> dihydrofolate(2-) + NADP(+) in the intracellular. dihydrofolate:NADP+ oxidoreductase (EC 1.5.1.3), encoded by SU5_0721.
- H(+) + dihydrofolate(2-) + ADP + phosphate <-> ATP + L-glutamate + 7,8-dihydropteroate in the intracellular. 7,8-dihydropteroate:L-glutamate ligase (ADP-forming) (EC 6.3.2.12, 6.3.2.17), encoded by SU5_02960 or MetaCyc_GH9O_603_MONOMER.
- 2-Amino-4-hydroxy-6-hydroxymethyl-7,8-dihydropteridine diphosphate + 4-aminobenzoate <-> diphosphate(3-) + 7,8-dihydropteroate in the intracellular. 2-amino-4-hydroxy-6-hydroxymethyl-7,8-dihydropteridine-diphosphate:4-aminobenzoate 2-amino-4-hydroxydihydropteridine-6-methenyltransferase (EC 2.5.1.15), encoded by SU5_03779 or MetaCyc_GH9O_4099_MONOMER.
- H2O + 7,8-dihydropteroate <-> 4-aminobenzoate + 2-amino-6-(hydroxymethyl)-7,8-dihydropteridin-4-ol in the intracellular. 2-amino-4-hydroxy-6-hydroxymethyl-7,8-dihydropteridine:4-aminobenzoate 2-amino-4-hydroxydihydropteridine-6-methenyltransferase (EC 2.5.1.15), encoded by SU5_03779.
- H(+) + 2-Amino-4-hydroxy-6-hydroxymethyl-7,8-dihydropteridine diphosphate + AMP <-> ATP + 2-amino-6-(hydroxymethyl)-7,8-dihydropteridin-4-ol in the intracellular. ATP:2-amino-4-hydroxy-6-hydroxymethyl-7,8-dihydropteridine 6'-pyrophosphotransferase (EC 2.7.6.3), encoded by SU5_0832.
- 7,8-dihydroneopterin <-> glycolaldehyde + 2-amino-6-(hydroxymethyl)-7,8-dihydropteridin-4-ol in the intracellular. 2-amino-4-hydroxy-6-(D-erythro-1,2,3-trihydroxypropyl)-7,8-dihydropteridine glycolaldehyde-lyase (EC 4.1.2.25), encoded by SU5_03702 or MetaCyc_GH9O_3991_MONOMER.
- H(+) + pyruvate + 4-aminobenzoate <-> 4-amino-4-deoxychorismate(1-) in the intracellular. 4-amino-4-deoxychorismate pyruvate-lyase (EC 4.1.3.38), encoded by SU5_01824 or MetaCyc_GH9O_2322_MONOMER.
- chorismate(2-) + L-glutamine zwitterion <-> 4-amino-4-deoxychorismate(1-) + L-glutamate in the intracellular. chorismate:L-glutamine aminotransferase (EC 2.6.1.85), encoded by SU5_02427 or SU5_03944 or MetaCyc_GH9O_515_MONOMER or MetaCyc_GH9O_1388_MONOMER or MetaCyc_GH9O_1518_MONOMER or MetaCyc_GH9O_4305_MONOMER.
- Tetrahydrofolyl-[Glu](n) + ATP + L-glutamate <-> Tetrahydrofolyl-[Glu](n) + ADP + phosphate in the intracellular. Tetrahydrofolyl-[Glu](n):L-glutamate gamma-ligase (ADP-forming) (EC 6.3.2.17), encoded by SU5_02960.
- ATP + (6S)-5,6,7,8-tetrahydrofolate + L-glutamate <-> a tetrahydrofolate-glutamate + ADP + phosphate in the intracellular. Tetrahydrofolate:L-glutamate gamma-ligase (ADP-forming) (EC 6.3.2.17), encoded by SU5_02960.
- H2O + GTP <-> diphosphate(3-) + cyclic pyranopterin monophosphate hydrate in the intracellular. GTP 8,9-lyase (cyclic pyranopterin monophosphate-forming) (EC 4.1.99.18), encoded by SU5_01473 or SU5_01475.
- cyclic pyranopterin monophosphate hydrate + 2 a sulfur acceptor <-> Molybdopterin in the intracellular. R09395, encoded by SU5_01476 or SU5_01477.
- H2O + 7,8-dihydroneopterin 3'-triphosphate(4-) <-> H(+) + diphosphate(3-) + 7,8-dihydroneopterin 3'-phosphate(2-) in the intracellular. R04638 (EC 3.6.1.-, 3.6.1.n4), encoded by MetaCyc_GH9O_1262_MONOMER.
- phosphate + 7,8-dihydroneopterin <-> 7,8-dihydroneopterin 3'-phosphate(2-) + H2O in the intracellular. R04621 (EC 3.6.1.-), no gene assigned.
- 2 H(+) + 2 NADPH + folate <-> 2 NADP(+) + (6S)-5,6,7,8-tetrahydrofolate in the intracellular. 5,6,7,8-tetrahydrofolate:NADP+ oxidoreductase (EC 1.5.1.3), encoded by SU5_0721.
- 3 H(+) + 7-cyano-7-deazaguanine + 2 NADPH <-> 7-ammoniomethyl-7-deazaguanine + 2 NADP(+) in the intracellular. 7-aminomethyl-7-carbaguanine:NADP+ oxidoreductase (EC 1.7.1.13), encoded by SU5_03457 or MetaCyc_GH9O_3681_MONOMER.
- H(+) + H2O + GTP <-> Formamidopyrimidine nucleoside triphosphate in the intracellular. GTP 8,9-hydrolase (EC 3.5.4.16), encoded by SU5_02785.
- H2O + Formamidopyrimidine nucleoside triphosphate <-> 2 H(+) + formate + triaminopyrimidine triphosphate in the intracellular. formamidopyrimidine nucleoside triphosphate amidohydrolase (EC 3.5.4.16), encoded by SU5_02785.
- H(+) + triaminopyrimidine triphosphate <-> 2,5-Diamino-6-(5'-triphosphoryl-3',4'-trihydroxy-2'-oxopentyl)- amino-4-oxopyrimidine in the intracellular. 2,5-Diaminopyrimidine nucleoside triphosphate mutase (EC 3.5.4.16), encoded by SU5_02785.
- H(+) + H2O + 7,8-dihydroneopterin 3'-triphosphate(4-) <-> 2,5-Diamino-6-(5'-triphosphoryl-3',4'-trihydroxy-2'-oxopentyl)- amino-4-oxopyrimidine in the intracellular. 2-Amino-4-hydroxy-6-(erythro-1,2,3-trihydroxypropyl) dihydropteridine triphosphate hydrolase (EC 3.5.4.16), encoded by SU5_02785.
- H(+) + H2O + 7-cyano-7-deazaguanine + ADP + phosphate <-> NH4(+) + ATP + 7-carboxy-7-deazaguanine in the intracellular. 7-carboxy-7-carbaguanine:ammonia ligase (ADP-forming) (EC 6.3.4.20), encoded by SU5_01147.
- H(+) + 6-carboxy-5,6,7,8-tetrahydropterin <-> NH4(+) + 7-carboxy-7-deazaguanine in the intracellular. 6-carboxy-5,6,7,8-tetrahydropterin ammonia-lyase (EC 4.3.99.3), encoded by SU5_03432.
- H(+) + triphosphate(4-) + 6-pyruvoyl-5,6,7,8-tetrahydropterin <-> H(+) + 7,8-dihydroneopterin 3'-triphosphate(4-) in the intracellular. 2-amino-4-hydroxy-6-(erythro-1,2,3-trihydroxypropyl) dihydropteridine triphosphate lyase (EC 4.2.3.12), encoded by SU5_03430.
- H(+) + H2O + 7,8-dihydroneopterin 3'-triphosphate(4-) <-> 2 H(+) + 6-carboxy-5,6,7,8-tetrahydropterin + triphosphate(4-) + acetaldehyde in the intracellular. 7,8-dihydroneopterin 3'-triphosphate acetaldehyde-lyase (6-carboxy-5,6,7,8-tetrahydropterin and triphosphate-forming) (EC 4.1.2.50), encoded by SU5_03430.